One subsystem of P. pastoris model iMT1026 v3 (edkerk/pcSecYeastSpecies), a genome-scale metabolic model of Komagataella phaffii GS115: 10 reactions and 14 genes.

1. HCO3 equilibration reaction, EC 4.2.1.1
   H2O + CO2 ⇌ H+ + Bicarbonate  (cytosol)

2. HCO3 equilibration reaction, EC 4.2.1.1
   H2O + CO2 ⇌ H+ + Bicarbonate  (mitochondria)

3. Carbonate dehydratase, EC 4.2.1.1
   H+ + Bicarbonate ⇌ H2O + CO2  (mitochondria)
   Genes: PAS_chr4_0578

4. HCO3 equilibrium reaction, nuclear, EC 4.2.1.1
   H2O + CO2 ⇌ H+ + Bicarbonate  (nucleus)

5. 3-Sulfino-L-alanine carboxy-lyase, EC 4.1.1.29
   H+ + 3-Sulfino-L-alanine → CO2 + Hypotaurine  (cytosol)
   Genes: PAS_chr3_0965 or PAS_chr2-1_0343

6. Leukotriene A-4 hydrolase, EC 3.3.2.6
   H2O + Leukotriene A4 → Leukotriene B4  (cytosol)
   Genes: PAS_chr2-1_0487

7. flavanone,2-oxoglutarate:oxygen oxidoreductase (3-hydroxylating), EC 1.14.11.9
   2-Oxoglutarate + Oxygen + 4',5,7-trihydroxyflavan-4-one → CO2 + Succinate + Dihydrokaempferol  (cytosol)
   Genes: PAS_chr3_0366

8. cis-3,4-leucopelargonidin:NADP+ 4-oxidoreductase, EC 1.1.1.219
   H+ + NADPH + Dihydrokaempferol → NADP + cis-3,4-Leucopelargonidin  (cytosol)
   Genes: PAS_chr3_0014 or PAS_chr3_0446 or PAS_chr3_0447 or PAS_chr3_0448 or PAS_chr3_0449 or PAS_chr4_0336

9. Taurine dioxygenase, EC 1.14.11.17
   2-Oxoglutarate + Oxygen + Taurine → H+ + CO2 + Succinate + Sulfite + Aminoacetaldehyde  (cytosol)
   Genes: PAS_chr2-1_0014 or PAS_chr2-1_0198 or PAS_c034_0014

10. Hydrogen-sulfide:ferredoxin oxidoreductase, EC 1.8.7.1
   8 H+ + 6 Reduced ferredoxin + Sulfite → 3 H2O + 6 Oxidized ferredoxin + Hydrogen sulfide  (cytosol)

Genes: PAS_chr4_0578, PAS_chr3_0965, PAS_chr2-1_0343, PAS_chr2-1_0487, PAS_chr3_0366, PAS_chr3_0014, PAS_chr3_0446, PAS_chr3_0447, PAS_chr3_0448, PAS_chr3_0449, PAS_chr4_0336, PAS_chr2-1_0014, PAS_chr2-1_0198, PAS_c034_0014

Subsystem: Other